Cardiolipin Biosynthesis CL(18:1(9Z)/22:6(4Z,7Z,10Z,13Z,16Z,19Z)/20:4(5Z,8Z,11Z,14Z)/16:0) (SMP0293891)

Organism: Mus musculus
Category: Metabolite Pathway / Metabolic

Summary
Cardiolipin (CL) is an important component of the inner mitochondrial membrane where it constitutes about 20% of the total lipid composition. It is essential for the optimal function of numerous enzymes that are involved in mitochondrial energy metabolism (Wikipedia). Cardiolipin biosynthesis occurs mainly in the mitochondria, but there also exists an alternative synthesis route for CDP-diacylglycerol that takes place in the endoplasmic reticulum. This second route may supplement this pathway. All membrane-localized enzymes are coloured dark green in the image. First, dihydroxyacetone phosphate (or glycerone phosphate) from glycolysis is used by the cytosolic enzyme glycerol-3-phosphate dehydrogenase [NAD(+)] to synthesize sn-glycerol 3-phosphate. Second, the mitochondrial outer membrane enzyme glycerol-3-phosphate acyltransferase esterifies an acyl-group to the sn-1 position of sn-glycerol 3-phosphate to form 1-acyl-sn-glycerol 3-phosphate (lysophosphatidic acid or LPA). Third, the enzyme 1-acyl-sn-glycerol-3-phosphate acyltransferase converts LPA into phosphatidic acid (PA or 1,2-diacyl-sn-glycerol 3-phosphate) by esterifying an acyl-group to the sn-2 position of the glycerol backbone. PA is then transferred to the inner mitochondrial membrane to continue cardiolipin synthesis. Fourth, magnesium-dependent phosphatidate cytidylyltransferase catalyzes the conversion of PA into CDP-diacylglycerol. Fifth, CDP-diacylglycerol--glycerol-3-phosphate 3-phosphatidyltransferase synthesizes phosphatidylglycerophosphate (PGP). Sixth, phosphatidylglycerophosphatase and protein-tyrosine phosphatase dephosphorylates PGP to form phosphatidylglycerol (PG). Last, cardiolipin synthase catalyzes the synthesis of cardiolipin by transferring a phosphatidyl group from a second CDP-diacylglycerol to PG. It requires a divalent metal cation cofactor.

Proteins
Glycerol-3-phosphate dehydrogenase [NAD(+)], cytoplasmic (Gpd1, P13707); Glycerol-3-phosphate dehydrogenase [NAD(+)], cytoplasmic (Gpd1, Q5DTS5); 1-Acyl-sn-glycerol-3-phosphate acyltransferase epsilon (Agpat5, Q9D1E8); 1-acyl-sn-glycerol-3-phosphate acyltransferase epsilon (Agpat5, Q8CGN6); Phosphatidate cytidylyltransferase 2 (Cds2, Q99L43); Phosphatidate cytidylyltransferase 2 (Cds2, Q6NSU1); CDP-diacylglycerol--glycerol-3-phosphate 3-phosphatidyltransferase, mitochondrial (Pgs1, Q8BHF7); CDP-diacylglycerol--glycerol-3-phosphate 3-phosphatidyltransferase, mitochondrial (Pgs1, Q8R4R7); Phosphatidylglycerophosphatase and protein-tyrosine phosphatase 1 (Ptpmt1, Q66GT5); Phosphatidylglycerophosphatase and protein-tyrosine phosphatase 1 (Ptpmt1, Q9D622); Glycerol-3-phosphate acyltransferase; Cardiolipin synthase

Genes in the diagram
Gpam, Crls1

Metabolites
CDP-DG(18:1(9Z)/22:6(4Z,7Z,10Z,13Z,16Z,19Z)); CDP-DG(20:4(5Z,8Z,11Z,14Z)/16:0); Coenzyme A; Cytidine monophosphate; Cytidine triphosphate; Dihydroxyacetone phosphate; Docosahexaenoyl-CoA; Glycerol 3-phosphate; Hydrogen Ion; LysoPA(18:1(9Z)/0:0); NAD; NADH; Oleoyl-CoA; PA(18:1(9Z)/22:6(4Z,7Z,10Z,13Z,16Z,19Z)); PG(16:0/16:0); PGP(18:1(9Z)/22:6(4Z,7Z,10Z,13Z,16Z,19Z)); Phosphate; Pyrophosphate; Water

Reactions among these elements
1. Dihydroxyacetone phosphate + NADH => Glycerol 3-phosphate + NAD; catalyst: Glycerol-3-phosphate dehydrogenase [NAD(+)], cytoplasmic (Gpd1)
2. Oleoyl-CoA + Glycerol 3-phosphate => Coenzyme A + LysoPA(18:1(9Z)/0:0); catalyst: Glycerol-3-phosphate acyltransferase (Gpam), glycerol-3-phosphate acyltransferase
3. LysoPA(18:1(9Z)/0:0) + Docosahexaenoyl-CoA => PA(18:1(9Z)/22:6(4Z,7Z,10Z,13Z,16Z,19Z)) + Coenzyme A; catalyst: 1-Acyl-sn-glycerol-3-phosphate acyltransferase epsilon (Agpat5)
4. Cytidine triphosphate + PA(18:1(9Z)/22:6(4Z,7Z,10Z,13Z,16Z,19Z)) => Pyrophosphate + CDP-DG(18:1(9Z)/22:6(4Z,7Z,10Z,13Z,16Z,19Z)); catalyst: Phosphatidate cytidylyltransferase 2 (Cds2)
5. CDP-DG(18:1(9Z)/22:6(4Z,7Z,10Z,13Z,16Z,19Z)) + Glycerol 3-phosphate => PGP(18:1(9Z)/22:6(4Z,7Z,10Z,13Z,16Z,19Z)) + Cytidine monophosphate; catalyst: CDP-diacylglycerol--glycerol-3-phosphate 3-phosphatidyltransferase, mitochondrial (Pgs1)

References
PMID 3027100, PMID 3755721, PMID 3015943, PMID 1721057, PMID 16682971, PMID 16141072